model1 (rafaefarrukh/BSc_Thesis): Alternate Carbon Metabolism
Organism: an organism or community that the file does not name
91 reactions and 94 genes.
The model file names no subsystems; reactions are grouped by the subsystem or pathway that their identifiers have in BiGG, VMH, KEGG or MetaCyc, so a group may be only a fragment of its pathway.

- 3-Hydroxypropanal + H+ + NADPH ⇌ 1,3-Propanediol + NADP+ in the cytosol. 1,3-propanediol dehydrogenase, encoded by MPDKNC_03423.
- 2-Inosose → D-2,3-Diketo 4-deoxy-epi-inositol + H2O in the cytosol. 2-Inosose dehydratase (EC 4.2.1.44), encoded by MPDKNC_00281. Rhea 14065, 14066; KEGG R02782, R05659; MetaNetX MNXR137940.
- Arbutin 6-phosphate + H2O → D-Glucose 6-phosphate + Hydroquinone in the cytosol. Arbutin 6-phosphate glucohydrolase (EC 3.2.1.86), encoded by MPDKNC_01421 or MPDKNC_04317. MetaNetX MNXR95165.
- D-Glucose 1-phosphate ⇌ D-Glucose 6-phosphate in the cytosol. Phosphoglucomutase (EC 5.4.2.2, 5.4.2.5, 5.4.2.8), encoded by MPDKNC_00218 or MPDKNC_00225 or MPDKNC_00989 or MPDKNC_01567. KEGG R08639; MetaNetX MNXR102548.
- N-acetylmuramate 6-phosphate + H2O → N-Acetyl-D-glucosamine 6-phosphate + D-Lactate in the cytosol. N-acetylmuramate 6-phosphate hydrolase (EC 4.2.1.126), encoded by MPDKNC_03882. Rhea 26410, 26411; KEGG R08555; MetaNetX MNXR95273.
- N-Acetyl-D-glucosamine 6-phosphate + H2O → Acetate + D-Glucosamine 6-phosphate in the cytosol. N-acetylglucosamine-6-phosphate deacetylase (EC 3.5.1.25), encoded by MPDKNC_03401. Rhea 22936, 22937; KEGG R02059; MetaNetX MNXR95528.
- D-Glucosamine 6-phosphate + H2O → D-Fructose 6-phosphate + Ammonium in the cytosol. Glucosamine-6-phosphate deaminase (EC 3.5.99.6), encoded by MPDKNC_03402. KEGG R00765; MetaNetX MNXR99905.
- D-Fructose 6-phosphate + H2O → D-Fructose + Phosphate in the cytosol. D-fructose 6-phosphate phosphatase, encoded by MPDKNC_00807 or MPDKNC_01472 or MPDKNC_01567 or MPDKNC_03399. MetaNetX MNXR99077.
- ATP + D-Fructose → ADP + D-Fructose 6-phosphate + H+ in the cytosol. Hexokinase (D-fructose:ATP) (EC 2.7.1.1, 2.7.1.4), encoded by MPDKNC_00264. KEGG R00867; MetaNetX MNXR100614.
- D-Mannitol 1-phosphate + NAD+ ⇌ D-Fructose 6-phosphate + H+ + NADH in the cytosol. Mannitol-1-phosphate 5-dehydrogenase (EC 1.1.1.17), encoded by MPDKNC_01193. Rhea 19661, 19662; KEGG R02703; MetaNetX MNXR101311.
- D-Mannose 6-phosphate ⇌ D-Fructose 6-phosphate in the cytosol. Mannose-6-phosphate isomerase (EC 5.3.1.8), encoded by MPDKNC_02924 or MPDKNC_03988. KEGG R01819; MetaNetX MNXR101382.
- D-Glucose ⇌ D-Fructose in the cytosol. Xylose isomerase (EC 5.3.1.5), encoded by MPDKNC_01109. Rhea 28546, 28547; KEGG R00307; MetaNetX MNXR105254.
- N-Acetyl-D-mannosamine 6-phosphate ⇌ N-Acetyl-D-glucosamine 6-phosphate in the cytosol. N-acetylmannosamine 6-phosphate epimerase (EC 5.1.3.9), no gene assigned. Rhea 25257, 25258; KEGG R02087; MetaNetX MNXR95804.
- Adenosine + H2O → Adenine + D-Ribose in the cytosol. Adenosine hydrolase (EC 3.2.2.1, 3.2.2.7, 3.2.2.8), encoded by MPDKNC_00572 or MPDKNC_01773. Rhea 18669, 18670; KEGG R01245; MetaNetX MNXR95459.
- ATP + D-Ribose → ADP + H+ + Alpha-D-Ribose 5-phosphate in the cytosol. Ribokinase (EC 2.7.1.15), encoded by MPDKNC_00509. MetaNetX MNXR103431.
- Alpha-D-Ribose 1-phosphate ⇌ Alpha-D-Ribose 5-phosphate in the cytosol. Phosphopentomutase (EC 5.4.2.2, 5.4.2.7), encoded by MPDKNC_02783. MetaNetX MNXR103115.
- H2O + Alpha-D-Ribose 5-phosphate → Phosphate + D-Ribose in the cytosol. Ribose 5-phosphate phosphatase, encoded by MPDKNC_00807 or MPDKNC_01567 or MPDKNC_03399 or MPDKNC_03847. MetaNetX MNXR103410.
- D-Glyceraldehyde + H+ + NADH ⇌ Glycerol + NAD+ in the cytosol. Alcohol dehydrogenase (glycerol) (EC 1.1.1.21, 1.1.1.72), encoded by MPDKNC_00796 or MPDKNC_03432. Rhea 30027, 30028; KEGG R01036; MetaNetX MNXR95709.
- ATP + Glycerol → ADP + Glycerol 3-phosphate + H+ in the cytosol. Glycerol kinase (EC 2.7.1.30), encoded by MPDKNC_02325. Rhea 21644, 21645; KEGG R00847; MetaNetX MNXR100348.
- Glycerol 3-phosphate + H2O → Glycerol + Phosphate in the cytosol. Glycerol-3-phosphatase (EC 3.1.3.2, 3.1.3.21), encoded by MPDKNC_00807 or MPDKNC_03847. KEGG R00841; MetaNetX MNXR99894.
- H2O + NAD+ + Phenylacetaldehyde ⇌ 2 H+ + NADH + Phenylacetic acid in the cytosol. Aldehyde dehydrogenase (phenylacetaldehyde, NAD) (EC 1.2.1.39, 1.2.1.5), encoded by MPDKNC_00526 or MPDKNC_03432. Rhea 21392, 21393; KEGG R02536; MetaNetX MNXR95743.
- ATP + CoA + Phenylacetic acid → AMP + Phenylacetyl-CoA + Diphosphate in the cytosol. Phenylacetate-CoA ligase (EC 6.2.1.30), encoded by MPDKNC_00518. Rhea 20956, 20957; KEGG R02539; MetaNetX MNXR102315.
- H+ + NADPH + O2 + Phenylacetyl-CoA → H2O + NADP+ + Ring 1,2-epoxyphenylacetyl-CoA in the cytosol. Ring 1,2-phenylacetyl-CoA epoxidase (NADPH), encoded by (MPDKNC_00519 and MPDKNC_00520 and MPDKNC_00521) or (MPDKNC_00519 and MPDKNC_00522 and MPDKNC_00520 and MPDKNC_00521). MetaNetX MNXR102314.
- Ring 1,2-epoxyphenylacetyl-CoA ⇌ 2-oxepin-2(3H)-ylideneacetyl-CoA in the cytosol. Ring 1,2-epoxyphenylacetyl-CoA isomerase (oxepin-CoA forming), encoded by MPDKNC_00525. MetaNetX MNXR103993.
- 2-oxepin-2(3H)-ylideneacetyl-CoA + 2 H2O + NADP+ → 3-oxo-5,6-dehydrosuberyl-CoA + 2 H+ + NADPH in the cytosol. Oxepin-CoA hydrolase/ 3-oxo-5,6-dehydrosuberyl-CoA semialdehyde dehydrogenase (NADP+), no gene assigned. Rhea 34875, 34876; MetaNetX MNXR102240.
- 3-oxo-5,6-dehydrosuberyl-CoA + CoA → 2,3-dehydroadipyl-CoA + Acetyl-CoA in the cytosol. 3-oxo-5,6-dehydrosuberyl-CoA thiolase (EC 2.3.1.223), encoded by MPDKNC_00525 and MPDKNC_00528. Rhea 34439, 34440; MetaNetX MNXR102241.
- 2,3-dehydroadipyl-CoA + H2O ⇌ (3S)-3-Hydroxyadipyl-CoA in the cytosol. 2,3-dehydroadipyl-CoA hydratase (EC 4.2.1.17), no gene assigned. Rhea 34863, 34864; MetaNetX MNXR97357.
- Acetoacetate + Acetyl-CoA → Acetoacetyl-CoA + Acetate in the cytosol. Acetyl-CoA:acetoacetyl-CoA transferase (EC 2.8.3.8, 2.8.3.9), encoded by MPDKNC_02608 or (MPDKNC_02608 and MPDKNC_02609). Rhea 27806, 27807; KEGG R01359; MetaNetX MNXR95193.
- Acetyl-CoA + Butyrate (n-C4:0) → Acetate + Butanoyl-CoA in the cytosol. Acetyl-CoA:butyrate-CoA transferase (EC 2.8.3.8), encoded by MPDKNC_02608 or (MPDKNC_02608 and MPDKNC_02609). MetaNetX MNXR96217.
- Acetyl-CoA + Hexanoate (n-C6:0) → Acetate + Hexanoyl-CoA (n-C6:0CoA) in the cytosol. Acetyl-CoA:hexanoate-CoA transferase (EC 2.8.3.8), encoded by MPDKNC_02608 and MPDKNC_02609. MetaNetX MNXR100751.
- Butanal + H2O + NAD+ → Butyrate (n-C4:0) + 2 H+ + NADH in the cytosol. Aldehyde dehydrogenase (butanal, NAD), encoded by MPDKNC_00526 or MPDKNC_01083. MetaNetX MNXR95755.
- Allantoate + 2 H2O + 2 H+ → CO2 + 2 Ammonium + (-)-Ureidoglycolate in the cytosol. Allantoate amidohydrolase (EC 3.5.3.9), encoded by MPDKNC_00840. Rhea 32279, 32280; MetaNetX MNXR95768.
- D-Altronate → 2-Dehydro-3-deoxy-D-gluconate + H2O in the cytosol. Altronate hydrolase (EC 4.2.1.7), encoded by MPDKNC_04149. Rhea 15957, 15958; KEGG R01540; MetaNetX MNXR138045.
- 2-Dehydro-3-deoxy-D-gluconate + ATP → 2-Dehydro-3-deoxy-D-gluconate 6-phosphate + ADP + H+ in the cytosol. 2-dehydro-3-deoxygluconokinase (EC 2.7.1.178, 2.7.1.45), encoded by MPDKNC_00266 or MPDKNC_02264. Rhea 14797, 14798; KEGG R01541; MetaNetX MNXR138209.
- N-Acetyl-D-mannosamine + ATP → N-Acetyl-D-mannosamine 6-phosphate + ADP + H+ in the cytosol. N-acetyl-D-mannosamine kinase (EC 2.7.1.60), encoded by MPDKNC_01108 or MPDKNC_01414. Rhea 25253, 25254; KEGG R02705; MetaNetX MNXR95805.
- L-Arginine + H2O → L-Citrulline + Ammonium in the cytosol. Arginine deiminase (EC 3.5.3.6), encoded by MPDKNC_03554. Rhea 19597, 19598; KEGG R00552; MetaNetX MNXR95941.
- 6-Phospho-beta-D-glucosyl-(1,4)-D-glucose + H2O → D-Glucose 6-phosphate + D-Glucose in the cytosol. 6-phospho-beta-glucosidase, encoded by MPDKNC_01421 or MPDKNC_04317. MetaNetX MNXR96242.
- Cyclic diguanosine monophosphate + H2O → 5-Phosphoguanylyl(3->5)guanosine + H+ in the cytosol. 3,5-cyclic-nucleotide phosphodiesterase, encoded by MPDKNC_00008 or MPDKNC_00292 or MPDKNC_02256 or MPDKNC_02456 or MPDKNC_03493 or MPDKNC_03877. MetaNetX MNXR96524.
- Cytidine + H2O → Cytosine + D-Ribose in the cytosol. Cytidine hydrolase (EC 3.2.2.3, 3.2.2.8), encoded by MPDKNC_00572 or MPDKNC_01773. Rhea 27958, 27959; KEGG R02137; MetaNetX MNXR97040.
- ATP + 2-Deoxy-5-keto-D-gluconic acid → ADP + 2-Deoxy-5-keto-D-gluconic acid 6-phosphate + H+ in the cytosol. 2-Deoxy-5-Keto-D-gluconate kinase (EC 2.7.1.92), no gene assigned. Rhea 13497, 13498; KEGG R05661; MetaNetX MNXR97071.
- 2-Deoxy-5-keto-D-gluconic acid 6-phosphate → Dihydroxyacetone phosphate + Malonate semialdehyde in the cytosol. 2-Deoxy-5-keto-D-gluconate 6-phosphate aldolase (EC 4.1.2.29), no gene assigned. Rhea 13177, 13178; KEGG R05378; MetaNetX MNXR97072.
- Dihydroxyacetone phosphate + H2O → Dihydroxyacetone + Phosphate in the cytosol. Alkaline phosphatase (EC 3.1.3.1, 3.1.3.2), encoded by MPDKNC_01567 or MPDKNC_02270 or MPDKNC_04405. Rhea 51728, 51729; KEGG R01010; MetaNetX MNXR95764.
- Dihydroxyacetone + Phosphoenolpyruvate → Dihydroxyacetone phosphate + Pyruvate in the cytosol. Dihydroxyacetone phosphotransferase (EC 2.7.1.121), encoded by MPDKNC_00883 or MPDKNC_00922 or MPDKNC_01825 or (MPDKNC_00883 and MPDKNC_00922). Rhea 18381, 18382; KEGG R01012; MetaNetX MNXR97364.
- D-Tagatose 1,6-biphosphate ⇌ Dihydroxyacetone phosphate + Glyceraldehyde 3-phosphate in the cytosol. Tagatose-bisphosphate aldolase (EC 4.1.2.40), no gene assigned. Rhea 22948, 22949; KEGG R01069; MetaNetX MNXR104798.
- Methylisocitrate ⇌ Pyruvate + Succinate in the cytosol. Methylisocitrate lyase (EC 4.1.3.30), encoded by MPDKNC_00442. Rhea 16809, 16810; KEGG R00409; MetaNetX MNXR101415.
- 3-Methylbutanoic acid + Succinyl-CoA ⇌ Isovaleryl-CoA + Succinate in the cytosol. 3-oxoacid CoA-transferase (Succinyl-CoA: 3-methylbutanoate), no gene assigned. MetaNetX MNXR102149.
- FAD + Isovaleryl-CoA ⇌ 3-Methylbut-2-enoyl-CoA + FADH2 in the cytosol. 3-Methylbutanoyl-CoA:(acceptor) 2,3-oxidoreductase (EC 1.3.8.4, 1.3.8.7, 1.3.99.10), no gene assigned. Rhea 12276, 12277; KEGG R04095; MetaNetX MNXR95318.
- ATP + Deoxyribose → 2-Deoxy-D-ribose 5-phosphate + ADP + H+ in the cytosol. Deoxyribokinase (EC 2.7.1.15), encoded by MPDKNC_00509. KEGG R02750; MetaNetX MNXR97781.
- 2-Deoxy-D-ribose 5-phosphate → Acetaldehyde + Glyceraldehyde 3-phosphate in the cytosol. Deoxyribose-phosphate aldolase (EC 4.1.2.4), encoded by MPDKNC_02986. Rhea 12821, 12822; KEGG R01066; MetaNetX MNXR97787.
- Acetaldehyde + H2O + NAD+ → Acetate + 2 H+ + NADH in the cytosol. Aldehyde dehydrogenase (acetaldehyde, NAD) (EC 1.2.1.3, 1.2.1.5), encoded by MPDKNC_00526 or MPDKNC_01083 or MPDKNC_01181 or MPDKNC_03432. Rhea 25294, 25295; KEGG R00710; MetaNetX MNXR95749.
- Acetaldehyde + H2O + NADP+ → Acetate + 2 H+ + NADPH in the cytosol. Aldehyde dehydrogenase (acetaldehyde, NADP) (EC 1.2.1.-, 1.2.1.4, 1.2.1.5), encoded by MPDKNC_00526 or MPDKNC_01699 or MPDKNC_02389 or MPDKNC_03423 or MPDKNC_03432. Rhea 25298, 25299; KEGG R00711; MetaNetX MNXR95750.
- 2-Deoxy-D-ribose 1-phosphate ⇌ 2-Deoxy-D-ribose 5-phosphate in the cytosol. Phosphopentomutase 2 (deoxyribose) (EC 5.4.2.7), encoded by MPDKNC_02783. Rhea 25205, 25206; KEGG R02749; MetaNetX MNXR103116.
- D-Fructose 1-phosphate + H2O → D-Fructose + Phosphate in the cytosol. D-fructose 1-phosphate phosphatase, encoded by MPDKNC_01567 or MPDKNC_03399.
- H2O + Sucrose 6-phosphate → D-Fructose + D-Glucose 6-phosphate in the cytosol. Beta-fructofuranosidase (EC 3.2.1.26), encoded by MPDKNC_01343. KEGG R03921; MetaNetX MNXR99590.
- ATP + D-Fructose 1-phosphate → ADP + D-Fructose 1,6-bisphosphate + H+ in the cytosol. Fructose-1-phosphate kinase (EC 2.7.1.56), encoded by MPDKNC_03396. Rhea 14213, 14214; MetaNetX MNXR99652.
- H2O + Melibiose → D-Galactose + D-Glucose in the cytosol. A-galactosidase (melibiose) (EC 3.2.1.22), encoded by MPDKNC_03856. MetaNetX MNXR138470.
- ATP + D-Galactose ⇌ ADP + Alpha-D-Galactose 1-phosphate + H+ in the cytosol. Galactokinase (EC 2.7.1.6), encoded by MPDKNC_03867. Rhea 13553, 13554; KEGG R01092; MetaNetX MNXR99985.
- Galactitol 1-phosphate + NAD+ ⇌ H+ + NADH + D-Tagatose 6-phosphate in the cytosol. Galactitol-1-phosphate dehydrogenase (EC 1.1.1.251), no gene assigned. KEGG R05571; MetaNetX MNXR100275.
- ATP + D-Tagatose 6-phosphate → ADP + H+ + D-Tagatose 1,6-biphosphate in the cytosol. Phosphofructokinase (EC 2.7.1.11, 2.7.1.144, 2.7.1.56), encoded by MPDKNC_03216. Rhea 12420, 12421; KEGG R03236; MetaNetX MNXR102509.
- 6-Phospho-D-gluconate + H2O → D-Gluconate + Phosphate in the cytosol. Phosphogluconate phosphatase, encoded by MPDKNC_01567.
- D-Gluconate + NAD+ → 5-Dehydro-D-gluconate + H+ + NADH in the cytosol. 5-keto-D-gluconate 5-reductase, encoded by MPDKNC_00269 or MPDKNC_03779. Closed in the default model.
- 5-Dehydro-D-gluconate + H+ + NADPH → D-Gluconate + NADP+ in the cytosol. 5-dehydro-D-gluconate reductase (EC 1.1.1.69), encoded by MPDKNC_03779. Rhea 23936, 23937; KEGG R01740; MetaNetX MNXR95065. Closed in the default model.
- D-Galacturonate ⇌ D-Tagaturonate in the cytosol. Glucuronate isomerase (D-galacturonate) (EC 5.3.1.12), no gene assigned. KEGG R01983; MetaNetX MNXR100469.
- D-Altronate + NAD+ ⇌ H+ + NADH + D-Tagaturonate in the cytosol. Tagaturonate reductase (EC 1.1.1.58), encoded by MPDKNC_04148. Rhea 17813, 17814; KEGG R02555; MetaNetX MNXR104710.
- 2-Inosose + H+ + NADPH → Myo-Inositol + NADP+ in the cytosol. Ketoinositol reductase, encoded by MPDKNC_00277 or MPDKNC_01531. MetaNetX MNXR100838.
- H2O + L-Lactaldehyde + NAD+ → 2 H+ + L-Lactate + NADH in the cytosol. Lactaldehyde dehydrogenase (EC 1.2.1.22), encoded by MPDKNC_00526 or MPDKNC_00610 or MPDKNC_01083 or MPDKNC_01181 or MPDKNC_03432. Rhea 14277, 14278; KEGG R01446; MetaNetX MNXR101018.
- D-Malate + NAD+ → CO2 + NADH + Pyruvate in the cytosol. Malate decarboxylating oxidoreductase (decarboxylating) (EC 1.1.1.83), encoded by MPDKNC_03951. Rhea 18365, 18366; KEGG R00215; MetaNetX MNXR101339.
- H2O + 2(alpha-D-Mannosyl-6-phosphate)-D-glycerate → (R)-Glycerate + D-Mannose 6-phosphate in the cytosol. 2-O-alpha-mannosyl-6-phosphate-D-glycerate hydrolase (EC 3.2.1.170), encoded by MPDKNC_00605. KEGG R09645; MetaNetX MNXR101397.
- 2-Hydroxy-3-oxopropanoate + H+ + NADH ⇌ (R)-Glycerate + NAD+ in the cytosol. Tartronate semialdehyde reductase (EC 1.1.1.60), encoded by MPDKNC_03945. Rhea 18845, 18846; KEGG R01745; MetaNetX MNXR100682.
- H2O + D-Mannose 6-phosphate → D-Mannose + Phosphate in the cytosol. Mannose 6-phosphate phosphatase, encoded by MPDKNC_00807 or MPDKNC_01472 or MPDKNC_03399. Rhea 28554, 28555; MetaNetX MNXR101671.
- ATP + D-Mannose → ADP + H+ + D-Mannose 6-phosphate in the cytosol. Hexokinase (D-mannose:ATP) (EC 2.7.1.1, 2.7.1.7), encoded by MPDKNC_03982. Rhea 11028, 11029; KEGG R01326; MetaNetX MNXR95795.
- D-Mannose 1-phosphate ⇌ D-Mannose 6-phosphate in the cytosol. Phosphomannomutase (EC 5.4.2.8), encoded by MPDKNC_00285 or MPDKNC_01575 or MPDKNC_02924. Rhea 11140, 11141; KEGG R01818; MetaNetX MNXR101729.
- H2O + Maltotetraose → D-Glucose + Maltotriose in the cytosol. Maltodextrin glucosidase (maltotetraose), encoded by MPDKNC_01697. MetaNetX MNXR101620.
- H2O + Maltotriose → D-Glucose + Maltose in the cytosol. Maltodextrin glucosidase (maltotriose) (EC 3.2.1.20), encoded by MPDKNC_01697. MetaNetX MNXR101619.
- Succinyl-CoA → (S)-Methylmalonyl-CoA in the cytosol. Methylmalonyl-CoA mutase, encoded by MPDKNC_02827. MetaNetX MNXR101660.
- H+ + (S)-Methylmalonyl-CoA → CO2 + Propanoyl-CoA in the cytosol. Methylmalonyl-CoA decarboxylase (EC 4.1.1.41, 4.1.1.9), no gene assigned. Rhea 21396, 21397; KEGG R00923; MetaNetX MNXR101656.
- H2O + Oxaloacetate + Propanoyl-CoA → 2-Methylcitrate + CoA + H+ in the cytosol. 2-methylcitrate synthase (EC 2.3.3.5), no gene assigned. Rhea 23780, 23781; KEGG R00931; MetaNetX MNXR101417.
- Phosphate + Propanoyl-CoA → CoA + Propanoyl phosphate in the cytosol. Phosphate acetyltransferase (EC 2.3.1.222, 2.3.1.8), encoded by MPDKNC_04213. Rhea 28046, 28047; KEGG R00921; MetaNetX MNXR102416.
- ADP + Propanoyl phosphate ⇌ ATP + Propionate (n-C3:0) in the cytosol. Propionate kinase (EC 2.7.2.15), encoded by MPDKNC_03236. MetaNetX MNXR95897.
- (R)-Methylmalonyl-CoA ⇌ (S)-Methylmalonyl-CoA in the cytosol. Methylmalonyl-CoA epimerase (EC 5.1.99.1), encoded by MPDKNC_02819. Rhea 20553, 20554; KEGG R02765; MetaNetX MNXR101657.
- Succinyl-CoA → (R)-Methylmalonyl-CoA in the cytosol. Methylmalonyl-CoA mutase (EC 5.4.99.2), encoded by MPDKNC_02827 or MPDKNC_02828 or (MPDKNC_02827 and MPDKNC_04189). Rhea 22888, 22889; KEGG R00833; MetaNetX MNXR101661.
- 2-Phosphoglycolate + H2O → Glycolate + Phosphate in the cytosol. Phosphoglycolate phosphatase (EC 3.1.3.18), encoded by MPDKNC_00225 or MPDKNC_00989 or MPDKNC_01567 or MPDKNC_03741. Rhea 14369, 14370; KEGG R01334; MetaNetX MNXR102543.
- Glycolate + Menaquinone 8 → Glyoxylate + Menaquinol 8 in the cytosol. Glycolate oxidase, encoded by MPDKNC_01468. MetaNetX MNXR100340.
- (S)-Propane-1,2-diol → H2O + Propanal in the cytosol. Propanediol dehydratase (EC 4.2.1.28), no gene assigned. MetaNetX MNXR103104.
- H2O + NADP+ + Propanal → 2 H+ + NADPH + Propionate (n-C3:0) in the cytosol. Aldehyde dehydrogenase (propanal, NADP), encoded by MPDKNC_03423 or MPDKNC_03432. MetaNetX MNXR95754.
- H2O + Sucrose → D-Fructose + D-Glucose in the cytosol. Sucrose hydrolyzing enzyme (EC 2.4.1.10, 2.4.1.4, 2.4.1.9, 3.2.1.10, 3.2.1.20, 3.2.1.26, 3.2.1.48), encoded by MPDKNC_03406. KEGG R00801, R06087; MetaNetX MNXR104638.
- H2O + Alpha,alpha'-Trehalose 6-phosphate → D-Glucose 6-phosphate + D-Glucose in the cytosol. Trehalose-6-phosphate hydrolase (EC 3.2.1.122, 3.2.1.93), encoded by MPDKNC_04061. Rhea 23008, 23009; KEGG R00837, R06113; MetaNetX MNXR104925.
- UDPglucose ⇌ UDPgalactose in the cytosol. UDPglucose 4-epimerase (EC 5.1.3.2), encoded by MPDKNC_02117 or MPDKNC_03866 or MPDKNC_04039. Rhea 22168, 22169; KEGG R00291; MetaNetX MNXR143428.
- H2O + Uridine → D-Ribose + Uracil in the cytosol. Uridine hydrolase (EC 3.2.2.3), encoded by MPDKNC_00572 or MPDKNC_01773. Rhea 15577, 15578; KEGG R01080; MetaNetX MNXR105161.
- D-Xylose ⇌ D-Xylulose in the cytosol. Xylose isomerase (EC 5.3.1.5), encoded by MPDKNC_01109. Rhea 22816, 22817; KEGG R01432; MetaNetX MNXR105253.
- ATP + D-Xylulose → ADP + H+ + D-Xylulose 5-phosphate in the cytosol. Xylulokinase (EC 2.7.1.17), encoded by MPDKNC_00578 or MPDKNC_01110. Rhea 10964, 10965; KEGG R01639; MetaNetX MNXR105255.

Genes: MPDKNC_03423, MPDKNC_00281, MPDKNC_03779, MPDKNC_00269, MPDKNC_01421, MPDKNC_04317, MPDKNC_02608, MPDKNC_02609, MPDKNC_03882, MPDKNC_00572, MPDKNC_01773, MPDKNC_03401, MPDKNC_00796, MPDKNC_03432, MPDKNC_00526, MPDKNC_01083, MPDKNC_01181, MPDKNC_01699, MPDKNC_02389, MPDKNC_01567, MPDKNC_02270, MPDKNC_04405, MPDKNC_00840, MPDKNC_04149, MPDKNC_01108, MPDKNC_01414, MPDKNC_03554, MPDKNC_00008, MPDKNC_00292, MPDKNC_02256, MPDKNC_02456, MPDKNC_03493, MPDKNC_03877, MPDKNC_00266, MPDKNC_02264, MPDKNC_00883, MPDKNC_00922, MPDKNC_01825, MPDKNC_00509, MPDKNC_02986, MPDKNC_03399, MPDKNC_00807, MPDKNC_01472, MPDKNC_01343, MPDKNC_03396, MPDKNC_03847, MPDKNC_03402, MPDKNC_03867, MPDKNC_03856, MPDKNC_01468, MPDKNC_02325, MPDKNC_03982, MPDKNC_00264, MPDKNC_00277, MPDKNC_01531, MPDKNC_00610, MPDKNC_01193, MPDKNC_03951, MPDKNC_02924, MPDKNC_03988, MPDKNC_00605, MPDKNC_00442, MPDKNC_01697, MPDKNC_02819, MPDKNC_02827, MPDKNC_02828, MPDKNC_04189, MPDKNC_00525, MPDKNC_00528, MPDKNC_00519, MPDKNC_00520, MPDKNC_00521, MPDKNC_00522, MPDKNC_00518, MPDKNC_03216, MPDKNC_00225, MPDKNC_00989, MPDKNC_03741, MPDKNC_00218, MPDKNC_00285, MPDKNC_01575, MPDKNC_03236, MPDKNC_02783, MPDKNC_04213, MPDKNC_03406, MPDKNC_04148, MPDKNC_04061, MPDKNC_03945, MPDKNC_02117, MPDKNC_03866, MPDKNC_04039, MPDKNC_01109, MPDKNC_00578, MPDKNC_01110